CoA synthesis in Kocuria palustris PEL
Subsystem of AGORA 1.03 Kocuria palustris PEL, a genome-scale metabolic model of Kocuria palustris PEL. It holds 12 reactions and 13 genes.

1. acyl-carrier protein synthase (ACPS1), EC 2.7.8.7
   apoprotein + CoA → acyl carrier protein + H+ + adenosine 3,5-bismonophosphate(4-)  (cytosol)
   Genes: g.25806.CDS.1943 or g.25806.CDS.561

2. ATP:Pantothenate 4-Phosphotransferase (r0578)
   ATP + pantetheine ⇌ ADP + H+ + Pantetheine 4-phosphate  (cytosol)
   Genes: g.25806.CDS.909

3. Phosphopantetheine Adenylyltransferase (Ec 2.7.7.3) (PTPAT)
   ATP + H+ + Pantetheine 4-phosphate → Dephospho-CoA + Diphosphate  (cytosol)
   Genes: 1236550.3.peg.1670 or 1236550.3.peg.1946

4. Dephospho Coenzyme A Kinase (DPCOAK), EC 2.7.1.24
   ATP + Dephospho-CoA → ADP + CoA + H+  (cytosol)
   Genes: 1236550.3.peg.17

5. 2 dehydropantoate formaldehyde lyase 3 methyl 2 oxobutanoate forming (2DHPL)
   2-Dehydropantoate ⇌ 3-methyl-2-oxobutanoate + formaldehyde  (cytosol)
   Genes: g.25806.CDS.2149

6. 3-methyl-2-oxobutanoate hydroxymethyltransferase (MOHMT), EC 2.1.2.11
   3-methyl-2-oxobutanoate + H2O + 5,10-Methylenetetrahydrofolate → 2-Dehydropantoate + 5,6,7,8-Tetrahydrofolate  (cytosol)
   Genes: 1236550.3.peg.1345

7. 2 dehydropantoate 2 reductase (DPRr)
   2-Dehydropantoate + H+ + NADPH ⇌ NADP+ + (R)-Pantoate  (cytosol)
   Genes: g.25806.CDS.1892

8. pantothenate synthase (PANTS), EC 6.3.2.1
   beta-alanine + ATP + (R)-Pantoate → AMP + H+ + (R)-Pantothenate + Diphosphate  (cytosol)
   Genes: 1236550.3.peg.340

9. Pantothenate Kinase (PNTK), EC 2.7.1.33
   ATP + (R)-Pantothenate → D-4-Phosphopantothenate + ADP + H+  (cytosol)
   Genes: 1236550.3.peg.253

10. Phosphopantothenate-Cysteine Ligase (PPNCL3), EC 6.3.2, 6.3.2.5
   D-4-Phosphopantothenate + ATP + L-cysteine → N-((R)-4-Phosphopantothenoyl)-L-cysteine + AMP + H+ + Diphosphate  (cytosol)
   Genes: 1236550.3.peg.80

11. Phosphopantothenoylcysteine Decarboxylase (PPCDC), EC 4.1.1.36
   N-((R)-4-Phosphopantothenoyl)-L-cysteine + H+ → CO2 + Pantetheine 4-phosphate  (cytosol)
   Genes: 1236550.3.peg.80

12. (R)-4-Phosphopantothenate:L-Cysteine Ligase Ec:6.3.2.5 (r0671)
   D-4-Phosphopantothenate + CTP + L-cysteine → N-((R)-4-Phosphopantothenoyl)-L-cysteine + CMP + H+ + Diphosphate  (cytosol)
   Genes: g.25806.CDS.917

Genes: g.25806.CDS.2149, g.25806.CDS.1943, g.25806.CDS.561, 1236550.3.peg.17, g.25806.CDS.1892, 1236550.3.peg.1345, 1236550.3.peg.340, 1236550.3.peg.253, 1236550.3.peg.80, 1236550.3.peg.1670, 1236550.3.peg.1946, g.25806.CDS.909, g.25806.CDS.917